One subsystem of outputD (diCenzo-GC/Tn-Core), a genome-scale metabolic model of an organism or community that the file does not name: 7 reactions and 4 genes.
The model file names no subsystems; reactions are grouped by the subsystem or pathway that their identifiers have in BiGG, VMH, KEGG or MetaCyc, so a group may be only a fragment of its pathway.

- NADP + 5-Methyltetrahydrofolate <=> H+ + NADPH + 5-10-Methylenetetrahydrofolate in the cytosol. 5-methyltetrahydrofolate:NADP+ oxidoreductase (EC 1.5.1.20), encoded by smc01843.
- NAD + 5-Methyltetrahydrofolate <=> H+ + NADH + 5-10-Methylenetetrahydrofolate in the cytosol. 5-methyltetrahydrofolate:NAD+ oxidoreductase (EC 1.5.1.20), encoded by smc01843.
- NADP + 5-10-Methylenetetrahydrofolate <=> NADPH + 5-10-Methenyltetrahydrofolate in the cytosol. 5,10-methylenetetrahydrofolate:NADP+ oxidoreductase (EC 1.5.1.5), encoded by (smc03059) and (smc03059).
- H2O + 5-10-Methenyltetrahydrofolate <=> H+ + 10-Formyltetrahydrofolate in the cytosol. 5,10-Methenyltetrahydrofolate 5-hydrolase(decyclizing) (EC 3.5.4.9), encoded by (smc03059) and (smc03059).
- 10-Formyltetrahydrofolate + L-Methionyl-tRNA => Tetrahydrofolate + N-Formylmethionyl-tRNA in the cytosol. L-Methionyl-tRNA formyltransferase (EC 2.1.2.9), encoded by smc01100.
- NADP + Tetrahydrofolate <=> H+ + NADPH + Dihydrofolate in the cytosol. 5,6,7,8-Tetrahydrofolate:NADP+ oxidoreductase (EC 1.5.1.3), encoded by smc01442.
- NADP + Dihydrofolate <=> H+ + NADPH + Folate in the cytosol. Dihydrofolate:NADP+ oxidoreductase (EC 1.5.1.3), encoded by smc01442.

Subsystem: One carbon pool by folate